Pathway: Biosynthesis of amino acids - Esox lucius (northern pike)
KEGG pathway els01230
Organism: Esox lucius (northern pike) (Eukaryotes > Animals > Fishes > other Teleostei)
The steps and any description are KEGG's general ones. This genome's genes are matched to them by orthology.
Class: Pathway map

This map presents a modular architecture of the biosynthesis pathways of twenty amino acids, which may be viewed as consisting of the core part and its extensions. The core part is the KEGG module for conversion of three-carbon compounds from glyceraldehyde-3P to pyruvate, together with the pathways around serine and glycine. This KEGG module is the most conserved one in the KEGG MODULE database and is found in almost all the completely sequenced genomes. The extensions are the pathways containing the reaction modules RM001, RM033, RM032, and RM002 for biosynthesis of branched-chain amino acids (left) and basic amino acids (bottom), and the pathways for biosynthesis of histidine and aromatic amino acids (top right). It is interesting to note that the so-called essential amino acids that cannot be synthesized in human and other organisms generally appear in these extensions. Furthermore, the bottom extension of basic amino acids appears to be most divergent containing multiple pathways for lysine biosynthesis and multiple gene sets for arginine biosynthesis.

## Glycolysis, core module involving three-carbon compounds (module M00002, complete in this genome)
1. Glycerone phosphate <=> D-Glyceraldehyde 3-phosphate. D-Glyceraldehyde 3-phosphate <=> Glycerone phosphate (R01015, EC 5.3.1.1). Catalysed by triosephosphate isomerase (TIM): tpi1a (105025848), tpi1b (105028247).
2. D-Glyceraldehyde 3-phosphate <=> 3-Phospho-D-glyceroyl phosphate. D-Glyceraldehyde 3-phosphate + Orthophosphate + NAD+ <=> 3-Phospho-D-glyceroyl phosphate + NADH + H+ (R01061, EC 1.2.1.12). Catalysed by glyceraldehyde 3-phosphate dehydrogenase (phosphorylating): gapdh (105019067), 105025858, 105025890.
3. 3-Phospho-D-glyceroyl phosphate <=> 3-Phospho-D-glycerate. ATP + 3-Phospho-D-glycerate <=> ADP + 3-Phospho-D-glyceroyl phosphate (R01512, EC 2.7.2.3). Catalysed by phosphoglycerate kinase: pgk1 (105011119).
4. 3-Phospho-D-glycerate <=> 2-Phospho-D-glycerate. 2-Phospho-D-glycerate <=> 3-Phospho-D-glycerate (R01518, EC 5.4.2.11). Catalysed by 2,3-bisphosphoglycerate-dependent phosphoglycerate mutase: pgam1b (105006849), pgam2 (105015071), 105021389.
5. 2-Phospho-D-glycerate <=> Phosphoenolpyruvate. 2-Phospho-D-glycerate <=> Phosphoenolpyruvate + H2O (R00658, EC 4.2.1.11). Catalysed by enolase 1/2/3: eno3 (105006402), eno1b (105016883), eno2 (105025849), 105029963, eno1a (105030450); enolase 4: eno4 (105023223).
6. Phosphoenolpyruvate => Pyruvate. ATP + Pyruvate <=> ADP + Phosphoenolpyruvate (R00200, EC 2.7.1.40). Catalysed by pyruvate kinase: pkma (105015671), 105018310, pklr (105018960).

## Urea cycle (module M00029, complete in this genome)
1. Ammonia => Carbamoyl phosphate. 2 ATP + Ammonia + CO2 + H2O <=> 2 ADP + Orthophosphate + Carbamoyl phosphate (R00149, EC 6.3.4.16). Catalysed by carbamoyl-phosphate synthase (ammonia): cps1 (105008497).
2. Carbamoyl phosphate + L-Ornithine => L-Citrulline. Carbamoyl phosphate + L-Ornithine <=> Orthophosphate + L-Citrulline (R01398, EC 2.1.3.3). Catalysed by ornithine carbamoyltransferase: otc (105009470).
3. L-Citrulline + L-Aspartate => N-(L-Arginino)succinate. ATP + L-Citrulline + L-Aspartate <=> AMP + Diphosphate + N-(L-Arginino)succinate (R01954, EC 6.3.4.5). Catalysed by argininosuccinate synthase: ass1 (105015011).
4. N-(L-Arginino)succinate => L-Arginine + Fumarate. N-(L-Arginino)succinate <=> Fumarate + L-Arginine (R01086, EC 4.3.2.1). Catalysed by argininosuccinate lyase: asl (105009752).
5. L-Arginine => L-Ornithine + Urea. L-Arginine + H2O <=> L-Ornithine + Urea (R00551, EC 3.5.3.1). Catalysed by arginase: arg1 (105006476), arg2 (105015940).

## Pentose phosphate pathway, non-oxidative phase, fructose-6P => ribose-5P (module M00007, complete in this genome)
1. D-Fructose 6-phosphate + D-Glyceraldehyde 3-phosphate <=> D-Erythrose 4-phosphate + D-Xylulose 5-phosphate (R01067, EC 2.2.1.1). Catalysed by transketolase: tkt (105026343).
2. D-Erythrose 4-phosphate + D-Fructose 6-phosphate <=> Sedoheptulose 7-phosphate + D-Glyceraldehyde 3-phosphate. Sedoheptulose 7-phosphate + D-Glyceraldehyde 3-phosphate <=> D-Erythrose 4-phosphate + D-Fructose 6-phosphate (R08575, EC 2.2.1.2). Catalysed by transaldolase: taldo1 (105014075).
3. Sedoheptulose 7-phosphate + D-Glyceraldehyde 3-phosphate <=> D-Ribose 5-phosphate + D-Xylulose 5-phosphate (R01641, EC 2.2.1.1). Catalysed by transketolase: tkt.
4. D-Xylulose 5-phosphate <=> D-Ribulose 5-phosphate. D-Ribulose 5-phosphate <=> D-Xylulose 5-phosphate (R01529, EC 5.1.3.1). Catalysed by ribulose-phosphate 3-epimerase: rpe (105030600).
5. D-Ribulose 5-phosphate <=> D-Ribose 5-phosphate. D-Ribose 5-phosphate <=> D-Ribulose 5-phosphate (R01056, EC 5.3.1.6). Catalysed by ribose 5-phosphate isomerase A: rpia (105015864).

## Citrate cycle, first carbon oxidation, oxaloacetate => 2-oxoglutarate (module M00010, complete in this genome)
1. Oxaloacetate + Acetyl-CoA => Citrate. Citrate + CoA <=> Acetyl-CoA + H2O + Oxaloacetate (R00351, EC 2.3.3.1). Catalysed by citrate synthase: 105017094, cs (105022300).
2. Citrate => Isocitrate. Citrate <=> cis-Aconitate + H2O (R01325, EC 4.2.1.3). Catalysed by aconitate hydratase: aco1 (105022122), aco2 (105025085), 105025784. Then: Isocitrate <=> cis-Aconitate + H2O (R01900, EC 4.2.1.3). Catalysed by aconitate hydratase: aco1, aco2, 105025784. Alternatively: Citrate <=> Isocitrate (R01324, EC 4.2.1.3). Catalysed by aconitate hydratase: aco1, aco2, 105025784.
3. Isocitrate => 2-Oxoglutarate. Isocitrate + NADP+ <=> Oxalosuccinate + NADPH + H+ (R01899, EC 1.1.1.42). Catalysed by isocitrate dehydrogenase: idh1 (105016265), 105016647, idh2 (105025672). Then: Oxalosuccinate <=> 2-Oxoglutarate + CO2 (R00268, EC 1.1.1.42). Catalysed by isocitrate dehydrogenase: idh1, 105016647, idh2. Alternatively: Isocitrate + NADP+ <=> 2-Oxoglutarate + CO2 + NADPH + H+ (R00267, EC 1.1.1.42). Catalysed by isocitrate dehydrogenase: idh1, 105016647, idh2. Alternatively: Isocitrate + NAD+ <=> 2-Oxoglutarate + CO2 + NADH + H+ (R00709, EC 1.1.1.41). Catalysed by isocitrate dehydrogenase (NAD+): idh3a (105008169), idh3g (105013525), idh3b (105016769), 105021109.

## Serine biosynthesis, glycerate-3P => serine (module M00020, complete in this genome)
1. 3-Phospho-D-glycerate <=> 3-Phosphonooxypyruvate. 3-Phospho-D-glycerate + NAD+ <=> 3-Phosphonooxypyruvate + NADH + H+ (R01513, EC 1.1.1.95). Catalysed by D-3-phosphoglycerate dehydrogenase / 2-oxoglutarate reductase: phgdh (105022475).
2. 3-Phosphonooxypyruvate <=> O-Phospho-L-serine. O-Phospho-L-serine + 2-Oxoglutarate <=> 3-Phosphonooxypyruvate + L-Glutamate (R04173, EC 2.6.1.52). Catalysed by phosphoserine aminotransferase: psat1 (105008032).
3. O-Phospho-L-serine => L-Serine. O-Phospho-L-serine + H2O <=> L-Serine + Orthophosphate (R00582, EC 3.1.3.3). Catalysed by phosphoserine phosphatase: psph (105030473).

## Proline biosynthesis, glutamate => proline (module M00015, complete in this genome)
1. L-Glutamate => L-Glutamyl 5-phosphate. ATP + L-Glutamate <=> ADP + L-Glutamyl 5-phosphate (R00239, EC 2.7.2.11). Catalysed by delta-1-pyrroline-5-carboxylate synthetase: 105007677, aldh18a1 (105010633).
2. L-Glutamyl 5-phosphate => L-Glutamate 5-semialdehyde. L-Glutamate 5-semialdehyde + Orthophosphate + NADP+ <=> L-Glutamyl 5-phosphate + NADPH + H+ (R03313, EC 1.2.1.41). Catalysed by delta-1-pyrroline-5-carboxylate synthetase: 105007677, aldh18a1.
3. L-Glutamate 5-semialdehyde => (S)-1-Pyrroline-5-carboxylate. L-Glutamate 5-semialdehyde <=> (S)-1-Pyrroline-5-carboxylate + H2O (R03314). Non-enzymatic.
4. (S)-1-Pyrroline-5-carboxylate => L-Proline. L-Proline + NADP+ <=> (S)-1-Pyrroline-5-carboxylate + NADPH + H+ (R01251, EC 1.5.1.2). Catalysed by pyrroline-5-carboxylate reductase: pycr1b (105012029), pycr1a (105013040), pycr3 (105026394).

## Cysteine biosynthesis, homocysteine + serine => cysteine (module M00338, complete in this genome)
1. L-Serine + L-Homocysteine => L-Cystathionine. L-Serine + L-Homocysteine <=> L-Cystathionine + H2O (R01290, EC 4.2.1.22). Catalysed by cystathionine beta-synthase: 105027337, cbsa (105031003).
2. L-Cystathionine => L-Cysteine. L-Cystathionine + H2O <=> L-Cysteine + Ammonia + 2-Oxobutanoate (R01001, EC 4.4.1.1). Catalysed by cystathionine gamma-lyase: cth (105011420).

## Further reactions
  3-Methyl-2-oxobutanoic acid <=> L-Valine. L-Valine + 2-Oxoglutarate <=> 3-Methyl-2-oxobutanoic acid + L-Glutamate (R01214, EC 2.6.1.42). Catalysed by branched-chain amino acid aminotransferase: bcat2 (105012929), bcat1 (105020128).
  (S)-3-Methyl-2-oxopentanoic acid <=> L-Isoleucine. L-Isoleucine + 2-Oxoglutarate <=> (S)-3-Methyl-2-oxopentanoic acid + L-Glutamate (R02199, EC 2.6.1.42). Catalysed by branched-chain amino acid aminotransferase: bcat2, bcat1.
  L-Homocysteine => L-Methionine. 5-Methyltetrahydrofolate + L-Homocysteine <=> Tetrahydrofolate + L-Methionine (R00946, EC 2.1.1.13). Catalysed by 5-methyltetrahydrofolate--homocysteine methyltransferase: mtr (105025299).
  L-Glutamate => N-Acetyl-L-glutamate. Acetyl-CoA + L-Glutamate <=> CoA + N-Acetyl-L-glutamate (R00259, EC 2.3.1.1). Catalysed by N-acetylglutamate synthase: nags (105005741).
  L-Threonine => 2-Oxobutanoate. L-Threonine <=> 2-Oxobutanoate + Ammonia (R00996, EC 4.3.1.19). Catalysed by threonine dehydratase: 105010715; L-serine/L-threonine ammonia-lyase: sdsl (105023582), sds (105026087).
  L-Methionine => S-Adenosyl-L-methionine. Orthophosphate + Diphosphate + S-Adenosyl-L-methionine <=> ATP + L-Methionine + H2O (R00177, EC 2.5.1.6). Catalysed by S-adenosylmethionine synthetase: 105006852, mat1a (105010620), mat2b (105011308), mat2al (105014809), mat2aa (105014852), mat2ab (105026123).
  N-Acetylornithine => L-Ornithine. N-Acetylornithine + H2O <=> Acetate + L-Ornithine (R00669, EC 3.5.1.14). Catalysed by aminoacylase: acy1 (105028113).
  D-Fructose 6-phosphate <=> D-Fructose 1,6-bisphosphate. ATP + D-Fructose 6-phosphate <=> ADP + D-Fructose 1,6-bisphosphate (R00756, EC 2.7.1.11). Catalysed by 6-phosphofructokinase 1: pfkmb (105017153), pfkpb (105017837), pfkpa (105019441), pfkma (105023842), pfkla (105029874).
  D-Fructose 1,6-bisphosphate <=> D-Glyceraldehyde 3-phosphate. D-Fructose 1,6-bisphosphate <=> Glycerone phosphate + D-Glyceraldehyde 3-phosphate (R01068, EC 4.1.2.13). Catalysed by fructose-bisphosphate aldolase, class I: aldocb (105006423), aldoca (105023424), aldoab (105024357), aldob (105025206), aldoaa (105030399).
  Phenylpyruvate => L-Phenylalanine. L-Phenylalanine + 2-Oxoglutarate <=> Phenylpyruvate + L-Glutamate (R00694, EC 2.6.1.1). Catalysed by aspartate aminotransferase, cytoplasmic: 105006879, got1 (105021383); aspartate aminotransferase, mitochondrial: got2b (105016125), got2a (105023465).
  3-(4-Hydroxyphenyl)pyruvate => L-Tyrosine. L-Tyrosine + 2-Oxoglutarate <=> 3-(4-Hydroxyphenyl)pyruvate + L-Glutamate (R00734, EC 2.6.1.1). Catalysed by aspartate aminotransferase, cytoplasmic: 105006879, got1; aspartate aminotransferase, mitochondrial: got2b, got2a.
  Pyruvate => Oxaloacetate. ATP + Pyruvate + HCO3- <=> ADP + Orthophosphate + Oxaloacetate (R00344, EC 6.4.1.1). Catalysed by pyruvate carboxylase: pcxa (105028067), 105030915.
  L-Aspartate <=> Oxaloacetate. L-Aspartate + 2-Oxoglutarate <=> Oxaloacetate + L-Glutamate (R00355, EC 2.6.1.1). Catalysed by aspartate aminotransferase, cytoplasmic: 105006879, got1; aspartate aminotransferase, mitochondrial: got2b, got2a.
  L-Aspartate => L-Asparagine. ATP + L-Aspartate + L-Glutamine + H2O <=> AMP + Diphosphate + L-Asparagine + L-Glutamate (R00578, EC 6.3.5.4). Catalysed by asparagine synthase (glutamine-hydrolysing): asns (105012558).
  L-Glutamate => L-Glutamine. ATP + L-Glutamate + Ammonia <=> ADP + Orthophosphate + L-Glutamine (R00253, EC 6.3.1.2). Catalysed by glutamine synthetase: glulb (105011759), glula (105019150).
  L-Threonine <=> Glycine. L-Threonine <=> Glycine + Acetaldehyde (R00751, EC 4.1.2.48). Catalysed by threonine aldolase: tha1 (105025069).
  Glycine <=> L-Serine. 5,10-Methylenetetrahydrofolate + Glycine + H2O <=> Tetrahydrofolate + L-Serine (R00945, EC 2.1.2.1). Catalysed by glycine hydroxymethyltransferase: shmt2 (105006194), shmt1 (105030481).
  L-Serine => Pyruvate. L-Serine <=> Pyruvate + Ammonia (R00220, EC 4.3.1.17, 4.3.1.19). Catalysed by threonine dehydratase: 105010715; L-serine/L-threonine ammonia-lyase: sdsl, sds.
  2-Oxoglutarate <=> L-Glutamate. L-Alanine + 2-Oxoglutarate <=> Pyruvate + L-Glutamate (R00258, EC 2.6.1.2). Catalysed by alanine transaminase: 105019258, si:ch211-217a12.1 (105019574), gpt (105020027), gpt2 (105026357).
  (S)-1-Pyrroline-5-carboxylate => L-Proline. L-Proline + NAD+ <=> (S)-1-Pyrroline-5-carboxylate + NADH + H+ (R01248, EC 1.5.1.2). Catalysed by pyrroline-5-carboxylate reductase: pycr1b, pycr1a, pycr3.
  L-Phenylalanine => L-Tyrosine. Tetrahydrobiopterin + L-Phenylalanine + Oxygen <=> Dihydrobiopterin + L-Tyrosine + H2O (R01795, EC 1.14.16.1). Catalysed by phenylalanine-4-hydroxylase: pah (105030162).
  L-Leucine <=> 4-Methyl-2-oxopentanoate. L-Leucine + 2-Oxoglutarate <=> 4-Methyl-2-oxopentanoate + L-Glutamate (R01090, EC 2.6.1.42). Catalysed by branched-chain amino acid aminotransferase: bcat2, bcat1.

## Modules complete in this genome
  Serine biosynthesis, glycerate-3P => serine (M00020)
  Urea cycle (M00029)
  Cysteine biosynthesis, homocysteine + serine => cysteine (M00338)
  Citrate cycle, first carbon oxidation, oxaloacetate => 2-oxoglutarate (M00010)
  Glycolysis, core module involving three-carbon compounds (M00002)
  Pentose phosphate pathway, non-oxidative phase, fructose-6P => ribose-5P (M00007)
  Proline biosynthesis, glutamate => proline (M00015)
  Arginine biosynthesis, ornithine => arginine (M00844)
